# Cardiolipin Biosynthesis CL(10:0/11:0/i-15:0/i-16:0) (SMP0176327, PW178019)

Organism: Homo sapiens
Category: Metabolite Pathway / Metabolic

## Description
Cardiolipin (CL) is an important component of the inner mitochondrial membrane where it constitutes about 20% of the total lipid composition. It is essential for the optimal function of numerous enzymes that are involved in mitochondrial energy metabolism (Wikipedia). Cardiolipin biosynthesis occurs mainly in the mitochondria, but there also exists an alternative synthesis route for CDP-diacylglycerol that takes place in the endoplasmic reticulum. This second route may supplement this pathway. All membrane-localized enzymes are coloured dark green in the image. First, dihydroxyacetone phosphate (or glycerone phosphate) from glycolysis is used by the cytosolic enzyme glycerol-3-phosphate dehydrogenase [NAD(+)] to synthesize sn-glycerol 3-phosphate. Second, the mitochondrial outer membrane enzyme glycerol-3-phosphate acyltransferase esterifies an acyl-group to the sn-1 position of sn-glycerol 3-phosphate to form 1-acyl-sn-glycerol 3-phosphate (lysophosphatidic acid or LPA). Third, the enzyme 1-acyl-sn-glycerol-3-phosphate acyltransferase converts LPA into phosphatidic acid (PA or 1,2-diacyl-sn-glycerol 3-phosphate) by esterifying an acyl-group to the sn-2 position of the glycerol backbone. PA is then transferred to the inner mitochondrial membrane to continue cardiolipin synthesis. Fourth, magnesium-dependent phosphatidate cytidylyltransferase catalyzes the conversion of PA into CDP-diacylglycerol. Fifth, CDP-diacylglycerol--glycerol-3-phosphate 3-phosphatidyltransferase synthesizes phosphatidylglycerophosphate (PGP). Sixth, phosphatidylglycerophosphatase and protein-tyrosine phosphatase dephosphorylates PGP to form phosphatidylglycerol (PG). Last, cardiolipin synthase catalyzes the synthesis of cardiolipin by transferring a phosphatidyl group from a second CDP-diacylglycerol to PG. It requires a divalent metal cation cofactor.

## Proteins
Glycerol-3-phosphate dehydrogenase [NAD(+)], cytoplasmic (GPD1, P21695); 1-Acyl-sn-glycerol-3-phosphate acyltransferase epsilon (AGPAT5, Q9NUQ2); Phosphatidate cytidylyltransferase 2 (CDS2, O95674); CDP-diacylglycerol--glycerol-3-phosphate 3-phosphatidyltransferase, mitochondrial (PGS1, Q32NB8); Phosphatidylglycerophosphatase and protein-tyrosine phosphatase 1 (PTPMT1, Q8WUK0); Cardiolipin synthase (CRLS1, Q9UJA2); Glycerol-3-phosphate acyltransferase

## Genes in the diagram
GPAM

## Metabolites
CDP-DG(i-15:0/i-16:0); Coenzyme A; Cytidine monophosphate; Cytidine triphosphate; Decanoyl-CoA; Dihydroxyacetone phosphate; Glycerol 3-phosphate; Hydrogen Ion; LysoPA(10:0/0:0); NAD; NADH; PG(16:0/16:0); Phosphate; Pyrophosphate; Undecanoyl-CoA; Water

## Reactions among these elements
1. Dihydroxyacetone phosphate + NADH => Glycerol 3-phosphate + NAD; enzyme: Glycerol-3-phosphate dehydrogenase [NAD(+)], cytoplasmic (GPD1)
2. Decanoyl-CoA + Glycerol 3-phosphate => Coenzyme A + LysoPA(10:0/0:0); enzyme: Glycerol-3-phosphate acyltransferase (GPAM), glycerol-3-phosphate acyltransferase

## References
PMID 16678169, PMID 21173190, PMID 22409430, PMID 18238778, PMID 16460752, PMID 24549054, PMID 7772607, PMID 14702039, PMID 17974005